Cysteine and methionine metabolism in Lactobacillus acetotolerans DSM 20749 = JCM 3825
Subsystem of Lactobacillus acetotolerans DSM 20749 = JCM 3825 (Tjmoutinho/Lactobacillus), a genome-scale metabolic model of Lactobacillus acetotolerans DSM 20749 = JCM 3825. It holds 5 reactions and 7 genes.
The model file names no subsystems; reactions are grouped by the subsystem or pathway that their identifiers have in BiGG, VMH, KEGG or MetaCyc, so a group may be only a fragment of its pathway.

1. Methylthioadenosine methylthioribohydrolase, EC 3.2.2.16, 3.2.2.9
   H2O + 5-Methylthioadenosine <-> Adenine + 5-Methylthio-D-ribose  (cytosol)
   Genes: 1423714_._4_._peg_._502 and 1423714_._4_._peg_._502

2. S-Adenosyl-L-homocysteine homocysteinylribohydrolase, EC 3.2.2.9
   H2O + S-Adenosyl-homocysteine <-> Adenine + S-Ribosylhomocysteine  (cytosol)
   Genes: 1423714_._4_._peg_._502 and 1423714_._4_._peg_._502

3. ATP:S5-methyl-5-thio-D-ribose 1-phosphotransferase, EC 2.7.1.100
   ATP + 5-Methylthio-D-ribose <-> ADP + H+ + methylthioribose-1-phosphate  (cytosol)
   Genes: 1423714_._4_._peg_._679

4. ATP:L-methionine S-adenosyltransferase, EC 2.5.1.6
   H2O + ATP + L-Methionine -> Phosphate + PPi + S-Adenosyl-L-methionine + H+  (cytosol)
   Genes: 1423714_._4_._peg_._358

5. 3-Mercaptolactate:NAD+ oxidoreductase, EC 1.1.1.27
   NAD + 3-Mercaptolactate <-> NADH + H+ + Mercaptopyruvate  (cytosol)
   Genes: 1423714_._4_._peg_._537 or 1423714_._4_._peg_._604 or 1423714_._4_._peg_._903 or 1423714_._4_._peg_._943

Genes: 1423714_._4_._peg_._502, 1423714_._4_._peg_._358, 1423714_._4_._peg_._679, 1423714_._4_._peg_._537, 1423714_._4_._peg_._604, 1423714_._4_._peg_._903, 1423714_._4_._peg_._943